One subsystem of Helicobacter pylori 26695 SEED model (ModelSEED/ProjectNotebooks), a genome-scale metabolic model of Helicobacter pylori 26695: 3 reactions and 2 genes.

1. L-Proline:NAD+ 5-oxidoreductase, EC 1.5.1.2
   NAD + L-Proline <=> NADH + H+ + 1-Pyrroline-5-carboxylate  (cytosol)
   Genes: peg.1145

2. L-Proline:NADP+ 5-oxidoreductase, EC 1.5.1.2
   NADP + L-Proline <=> NADPH + H+ + 1-Pyrroline-5-carboxylate  (cytosol)
   Genes: peg.1145

3. L-Glutamate:NADP+ oxidoreductase (deaminating), EC 1.4.1.3
   H2O + NADP + L-Glutamate <=> NADPH + NH3 + 2-Oxoglutarate + H+  (cytosol)
   Genes: peg.376

Genes: peg.1145, peg.376

Subsystem: Proline Synthesis